Heme synthesis in Campylobacter upsaliensis JV21
Subsystem of AGORA 1.03 Campylobacter upsaliensis JV21, a genome-scale metabolic model of Campylobacter upsaliensis JV21. It holds 8 reactions and 7 genes.

reaction | equation | compartment | EC | gene rule | PMID
FCLTc: Ferrochelatase, Cytosol | Fe2+ + Protoporphyrin → 2 H+ + Protoheme | cytosol | - | 888826.3.peg.1587 | -
G1SAT: glutamate-1-semialdehyde aminotransferase | L-Glutamate 1-semialdehyde ⇌ 5-Amino-4-oxopentanoate | cytosol | 5.4.3.8 | 888826.3.peg.740 | -
PPBNGS: Porphobilinogen Synthase | 2 5-Amino-4-oxopentanoate → 2 H2O + H+ + Porphobilinogen | cytosol | 4.2.1.24 | 888826.3.peg.1513 | -
HMBS: Hydroxymethylbilane Synthase | H2O + 4 Porphobilinogen → Hydroxymethylbilane + 4 Ammonium | cytosol | 2.5.1.61, 4.3.1.8 | 888826.3.peg.56 | -
UPP3S: Uroporphyrinogen-Iii Synthase | Hydroxymethylbilane → H2O + Uroporphyrinogen III | cytosol | 4.2.1.75 | 888826.3.peg.160 | -
UPPDC1: Uroporphyrinogen Decarboxylase (Uroporphyrinogen Iii) | 4 H+ + Uroporphyrinogen III → 4 CO2 + Coproporphyrinogen III | cytosol | 4.1.1.37 | 888826.3.peg.158 | -
CPPPGO: Coproporphyrinogen Oxidase (O2 Required) | Coproporphyrinogen III + 2 H+ + O2 → 2 CO2 + 2 H2O + Protoporphyrinogen IX | cytosol | 1.3.3.3 | 888826.3.peg.182 | -
UPPDC2b: uroporphyrinogen decarboxylase (uroporphyrinogen I) | UroporphyrinogenI + 4 H+ → 4 CO2 + Coproporphyrinogen I | cytosol | - | 888826.3.peg.158 | -